AGORA2 Lactobacillus gasseri SJ 9E US: Urea cycle
Organism: Lactobacillus gasseri SJ 9E US
5 reactions and 5 genes.
Reactions are grouped by the subsystem they have in other AGORA2 strains.

1. Arginase, EC 3.5.3.1
   L-arginine + H2O -> Ornithine + Urea  (cytoplasm)

2. L Citrulline N5 carbamoyldihydrolase
   L-citrulline + H2O + 2 H+ <-> CO2 + Ammonium + Ornithine  (cytoplasm)
   Genes: HMPREF0516_RS06680 or HMPREF0516_RS01890 or WP_003647335.1

3. Ornithine Decarboxylase, EC 4.1.1.17
   H+ + Ornithine -> CO2 + Putrescine  (cytoplasm)
   Genes: WP_011679015.1 or HMPREF0516_RS07025

4. Spermidine Synthase, EC 2.5.1.16
   S-Adenosylmethioninamine + Putrescine -> 5-Methylthioadenosine + H+ + Spermidine  (cytoplasm)

5. L-Glutamate 5-Semialdehyde Dehydratase (Spontaneous)
   L-Glutamate 5-semialdehyde -> 1-Pyrroline-5-carboxylate + H2O + H+  (cytoplasm)